Vitamin B6 metabolism in Methanohalobium evestigatum (strain DSM 3721 / OCM 161 / Z-7303)
Subsystem of Path2Models BMID000000140336, a genome-scale metabolic model of Methanohalobium evestigatum (strain DSM 3721 / OCM 161 / Z-7303). It holds 3 reactions and 4 genes.
The model assigns no subsystems; reactions are grouped by the KEGG pathway of their KEGG reaction, so a group may be only a fragment of its pathway. Arrows are two-way because the pipeline did not curate directions.

1. O-Phospho-4-hydroxy-L-threonine phospho-lyase (adding water), EC 4.2.3.1
   H2O + 4-(phosphonooxy)-L-threonine <=> 4-hydroxy-L-threonine + phosphate  (intracellular)
   Genes: thrC [Metev_1932]

2. Pyridoxamine-5'-phosphate:oxygen oxidoreductase (deaminating), EC 1.4.3.5
   H2O + pyridoxamine 5'-phosphate(1-) + dioxygen <=> NH4(+) + pyridoxal 5'-phosphate + hydrogen peroxide  (intracellular)
   Genes: MetaCyc_GHG3_1431_MONOMER

3. Pyridoxal 5-phosphate synthase, EC 4.3.3.6
   H(+) + pyridoxal 5'-phosphate + 3 H2O + L-glutamate + phosphate <=> D-ribulose 5-phosphate(2-) + L-glutamine zwitterion + D-glyceraldehyde 3-phosphate  (intracellular)
   Genes: pdxT [Metev_1399] or pdxS [Metev_1398]

Genes: pdxT, pdxS, thrC, MetaCyc_GHG3_1431_MONOMER